One subsystem of KBase model GCF_000270285.1, a genome-scale metabolic model of Eggerthella sp. YY7918: 4 reactions and 4 genes.
The model file names no subsystems; reactions are grouped by the subsystem or pathway that their identifiers have in BiGG, VMH, KEGG or MetaCyc, so a group may be only a fragment of its pathway.

1. 2C-methyl-D-erythritol 2,4 cyclodiphosphate dehydratase
   NADH + H+ + 2-C-methyl-D-erythritol2-4-cyclodiphosphate -> H2O + NAD + 1-Hydroxy-2-methyl-2-butenyl 4-diphosphate  (cytosol)
   Genes: EGYY_RS02965

2. S-adenosylmethione:2-demethylmenaquinone methyltransferase
   S-Adenosyl-L-methionine + 2-Demethylmenaquinone 8 -> S-Adenosyl-homocysteine + H+ + Menaquinone 8  (cytosol)
   Genes: EGYY_RS11850

3. thiazole phosphate synthesis
   ATP + L-Tyrosine + L-Cysteine + 1-deoxy-D-xylulose5-phosphate -> H2O + CO2 + PPi + AMP + L-Alanine + 2 H+ + 4-Methyl-5--2-phosphoethyl-thiazole + 4-Hydroxy-benzylalcohol  (cytosol)
   Genes: EGYY_RS07980 and EGYY_RS06170

4. 4-amino-2-methyl-5-phosphomethylpyrimidine synthetase
   H2O + NAD + AIR -> NADH + 2 Formate + 4 H+ + 4-Amino-5-phosphomethyl-2-methylpyrimidine  (cytosol)

Subsystem: Cofactor and Prosthetic Group Biosynthesis